Pathway: Folate transport and metabolism - Nostoc sp. UHCC 0702
KEGG pathway nosu04981
Organism: Nostoc sp. UHCC 0702 (Prokaryotes > Bacteria > Cyanobacteriota > Nostoc)
Genes are placed on KEGG's reference pathway by orthology. The organism may not use every step.
Only part of this genome's gene assignments is listed here.
Class: Organismal Systems > Digestive system

[Genes]
metH (JYQ62_06685): 5-methyltetrahydrofolate--homocysteine methyltransferase [K00548; EC 2.1.1.13]
